One subsystem of Achromobacter xylosoxidans GCA_042235685.1 (cristalzucsd/Achromobacter_xylosoxidans), a genome-scale metabolic model of Achromobacter xylosoxidans: 6 reactions and 12 genes.
The model file names no subsystems; reactions are grouped by the subsystem or pathway that their identifiers have in BiGG, VMH, KEGG or MetaCyc, so a group may be only a fragment of its pathway.

1. Glutaminase, EC 6.3.5.2, 4.3.3.6, 6.3.5.5, 1.4.7.1, 6.3.5.4, 3.5.1.2, 6.3.4.2, 1.4.1.13, 3.5.1.38
   H2O + L-Glutamine → Ammonium + L-Glutamate  (periplasm)
   Genes: (G_XHF45629__46__1 [XHF45629.1] and G_XHF45630__46__1 [XHF45630.1]) or G_XHF47144__46__1 [XHF47144.1] or G_XHF46824__46__1 [XHF46824.1] or G_XHF48652__46__1 [XHF48652.1] or G_XHF44204__46__1 [XHF44204.1] or G_XHF49158__46__1 [XHF49158.1] or G_XHF44752__46__1 [XHF44752.1]

2. Glutaminase, EC 6.3.5.2, 4.3.3.6, 6.3.5.5, 1.4.7.1, 6.3.5.4, 3.5.1.2, 6.3.4.2, 1.4.1.13, 3.5.1.38
   L-Glutamine + H2O → Ammonium + L-Glutamate  (cytoplasm)
   Genes: (G_XHF45629__46__1 [XHF45629.1] and G_XHF45630__46__1 [XHF45630.1]) or G_XHF47144__46__1 [XHF47144.1] or G_XHF46824__46__1 [XHF46824.1] or G_XHF48652__46__1 [XHF48652.1] or G_XHF44204__46__1 [XHF44204.1] or G_XHF49158__46__1 [XHF49158.1] or G_XHF44752__46__1 [XHF44752.1]

3. Glutamate Decarboxylase, EC 4.1.1.15
   H+ + L-Glutamate → 4-Aminobutanoate + CO2  (cytoplasm)
   Genes: G_XHF46942__46__1 [XHF46942.1]

4. Glutamate dehydrogenase (NADP), EC 1.4.1.13, 1.4.1.3, 1.4.1.4
   Nicotinamide adenine dinucleotide phosphate + L-Glutamate + H2O ⇌ 2-Oxoglutarate + H+ + Ammonium + Nicotinamide adenine dinucleotide phosphate - reduced  (cytoplasm)
   Genes: G_XHF45150__46__1 [XHF45150.1] or G_XHF47809__46__1 [XHF47809.1] or (G_XHF45629__46__1 [XHF45629.1] and G_XHF45630__46__1 [XHF45630.1])

5. Glutamate synthase (NADPH), EC 1.4.1.13
   2-Oxoglutarate + H+ + L-Glutamine + Nicotinamide adenine dinucleotide phosphate - reduced → Nicotinamide adenine dinucleotide phosphate + 2 L-Glutamate  (cytoplasm)
   Genes: G_XHF45629__46__1 [XHF45629.1] and G_XHF45630__46__1 [XHF45630.1]

6. Glutamine synthetase, EC 6.3.1.2
   Ammonium + ATP + L-Glutamate → H+ + ADP + Phosphate + L-Glutamine  (cytoplasm)
   Genes: G_XHF47976__46__1 [XHF47976.1]

Genes: G_XHF45629__46__1, G_XHF45630__46__1, G_XHF47144__46__1, G_XHF46824__46__1, G_XHF48652__46__1, G_XHF44204__46__1, G_XHF49158__46__1, G_XHF44752__46__1, G_XHF46942__46__1, G_XHF45150__46__1, G_XHF47809__46__1, G_XHF47976__46__1

Subsystem: Glutamate metabolism